# Microbial metabolism in diverse environments - Ammodytes marinus (lesser sand-eel)
KEGG pathway ammm01120
Organism: Ammodytes marinus (lesser sand-eel)
Derived from the reference map by orthology, which does not show that the pathway is active here.
Only part of this genome's gene assignments is listed here.
Class: Pathway map

## Pentose phosphate pathway, oxidative phase, glucose-6P => ribulose-5P (module M00006, partly present)
1. beta-D-Glucose 6-phosphate <=> D-Glucono-1,5-lactone 6-phosphate. Reaction R02736 or R10907.
2. D-Glucono-1,5-lactone 6-phosphate <=> 6-Phospho-D-gluconate. Reaction R02035.
3. 6-Phospho-D-gluconate <=> D-Ribulose 5-phosphate. 6-Phospho-D-gluconate + NADP+ <=> D-Ribulose 5-phosphate + CO2 + NADPH + H+ (R01528, EC 1.1.1.44). Catalysed by 6-phosphogluconate dehydrogenase: pgd (307253464). Alternatively: 6-Phospho-D-gluconate + NAD+ <=> D-Ribulose 5-phosphate + CO2 + NADH + H+ (R10221, EC 1.1.1.343). Catalysed by 6-phosphogluconate dehydrogenase: pgd.

## Further reactions
* Acetyl-CoA <=> Malonyl-CoA. ATP + Acetyl-CoA + HCO3- <=> ADP + Orthophosphate + Malonyl-CoA (R00742, EC 6.4.1.2). Catalysed by acetyl-CoA carboxylase / biotin carboxylase 2: acacb (307265913).
* 3-Hydroxypropionyl-CoA <=> Propenoyl-CoA. 3-Hydroxypropionyl-CoA <=> Propenoyl-CoA + H2O (R03045, EC 4.2.1.17). Catalysed by enoyl-CoA hydratase: echs1 (307258032); enoyl-CoA hydratase / 3-hydroxyacyl-CoA dehydrogenase / 3,2-trans-enoyl-CoA isomerase: ehhadh (307258483); enoyl-CoA hydratase / long-chain 3-hydroxyacyl-CoA dehydrogenase: hadhab (307262255).
* Propanoyl-CoA <=> (S)-Methylmalonyl-CoA. ATP + Propanoyl-CoA + HCO3- <=> ADP + Orthophosphate + (S)-Methylmalonyl-CoA (R01859, EC 6.4.1.3). Catalysed by propionyl-CoA carboxylase beta subunit: pccb (307261404).
* (R)-Methylmalonyl-CoA <=> Succinyl-CoA (R00833, EC 5.4.99.2). Catalysed by methylmalonyl-CoA mutase: mmut (307266214).
* Succinate <=> Fumarate. Quinone + Succinate <=> Hydroquinone + Fumarate (R02164, EC 1.3.5.1). Catalysed by succinate dehydrogenase (ubiquinone) cytochrome b560 subunit: sdhc (307255593).
* Fumarate <=> (S)-Malate. (S)-Malate <=> Fumarate + H2O (R01082, EC 4.2.1.2). Catalysed by fumarate hydratase, class II: fh (307254831).
* Crotonoyl-CoA <=> (S)-3-Hydroxybutanoyl-CoA. (S)-3-Hydroxybutanoyl-CoA <=> Crotonoyl-CoA + H2O (R03026, EC 4.2.1.17). Catalysed by enoyl-CoA hydratase: echs1; enoyl-CoA hydratase / 3-hydroxyacyl-CoA dehydrogenase / 3,2-trans-enoyl-CoA isomerase: ehhadh; enoyl-CoA hydratase / long-chain 3-hydroxyacyl-CoA dehydrogenase: hadhab.
* (S)-3-Hydroxybutanoyl-CoA <=> Acetoacetyl-CoA. (S)-3-Hydroxybutanoyl-CoA + NAD+ <=> Acetoacetyl-CoA + NADH + H+ (R01975, EC 1.1.1.35). Catalysed by enoyl-CoA hydratase / 3-hydroxyacyl-CoA dehydrogenase / 3,2-trans-enoyl-CoA isomerase: ehhadh.
* Pyruvate <=> Oxaloacetate. ATP + Pyruvate + HCO3- <=> ADP + Orthophosphate + Oxaloacetate (R00344, EC 6.4.1.1). Catalysed by pyruvate carboxylase: pcxb (307269170).
* Oxaloacetate <=> (S)-Malate. (S)-Malate + NAD+ <=> Oxaloacetate + NADH + H+ (R00342, EC 1.1.1.37). Catalysed by malate dehydrogenase: mdh2 (307259805).
* Isocitrate <=> cis-Aconitate. Isocitrate <=> cis-Aconitate + H2O (R01900, EC 4.2.1.3). Catalysed by aconitate hydratase: LOC307262525 (307262525), aco2 (307266605), aco1 (307269068).
* cis-Aconitate <=> Citrate. Citrate <=> cis-Aconitate + H2O (R01325, EC 4.2.1.3). Catalysed by aconitate hydratase: LOC307262525, aco2, aco1.
* Citrate <=> Acetyl-CoA. ATP + Citrate + CoA <=> ADP + Orthophosphate + Acetyl-CoA + Oxaloacetate (R00352, EC 2.3.3.8). Catalysed by ATP citrate (pro-S)-lyase: aclya (307262731), LOC307266649 (307266649).
* 2-Oxoglutarate <=> L-Glutamate. L-Glutamate + NADP+ + H2O <=> 2-Oxoglutarate + Ammonia + NADPH + H+ (R00248, EC 1.4.1.3). Catalysed by glutamate dehydrogenase (NAD(P)+): LOC307257472 (307257472), glud1b (307266650).
* D-Glyceraldehyde 3-phosphate <=> Glycerone phosphate (R01015, EC 5.3.1.1). Catalysed by triosephosphate isomerase (TIM): tpi1b (307259895), tpi1a (307263784).
* D-Glyceraldehyde 3-phosphate + Glycerone phosphate <=> D-Fructose 1,6-bisphosphate. D-Fructose 1,6-bisphosphate <=> Glycerone phosphate + D-Glyceraldehyde 3-phosphate (R01068, EC 4.1.2.13). Catalysed by fructose-bisphosphate aldolase, class I: aldob (307256180), aldocb (307260467), LOC307262686 (307262686), aldoab (307266595), LOC307271346 (307271346).
* D-Erythrose 4-phosphate + Glycerone phosphate <=> Sedoheptulose 1,7-bisphosphate. Sedoheptulose 1,7-bisphosphate <=> Glycerone phosphate + D-Erythrose 4-phosphate (R01829, EC 4.1.2.13). Catalysed by fructose-bisphosphate aldolase, class I: aldob, aldocb, LOC307262686, aldoab, LOC307271346.
* L-2-Aminoadipate <=> 2-Oxoadipate. L-2-Aminoadipate + 2-Oxoglutarate <=> 2-Oxoadipate + L-Glutamate (R01939, EC 2.6.1.39). Catalysed by kynurenine/2-aminoadipate aminotransferase: aadat (307269582).
* L-Serine <=> Hydroxypyruvate. L-Serine + Glyoxylate <=> Hydroxypyruvate + Glycine (R00588, EC 2.6.1.45). Catalysed by alanine-glyoxylate transaminase / serine-glyoxylate transaminase / serine-pyruvate transaminase: agxta (307254350), agxtb (307255217).
* Hydroxypyruvate <=> D-Glycerate. D-Glycerate + NAD+ <=> Hydroxypyruvate + NADH + H+ (R01388, EC 1.1.1.81). Catalysed by glyoxylate/hydroxypyruvate reductase: grhprb (307252098), grhpra (307256107).
* 5-Carboxy-2-pentenoyl-CoA <=> (3S)-3-Hydroxyadipyl-CoA. 5-Carboxy-2-pentenoyl-CoA + H2O <=> (3S)-3-Hydroxyadipyl-CoA (R06942, EC 4.2.1.17). Catalysed by enoyl-CoA hydratase: echs1; enoyl-CoA hydratase / 3-hydroxyacyl-CoA dehydrogenase / 3,2-trans-enoyl-CoA isomerase: ehhadh; enoyl-CoA hydratase / long-chain 3-hydroxyacyl-CoA dehydrogenase: hadhab.
* (3S)-3-Hydroxyadipyl-CoA <=> 3-Oxoadipyl-CoA. (3S)-3-Hydroxyadipyl-CoA + NAD+ <=> 3-Oxoadipyl-CoA + NADH + H+ (R06941, EC 1.1.1.35). Catalysed by enoyl-CoA hydratase / 3-hydroxyacyl-CoA dehydrogenase / 3,2-trans-enoyl-CoA isomerase: ehhadh.
* Oxaloacetate <=> L-Aspartate. L-Aspartate + 2-Oxoglutarate <=> Oxaloacetate + L-Glutamate (R00355, EC 2.6.1.1). Catalysed by aspartate aminotransferase, mitochondrial: LOC307249192 (307249192).
* Acetate <=> Acetyl-CoA. ATP + Acetate + CoA <=> AMP + Diphosphate + Acetyl-CoA (R00235, EC 6.2.1.1). Catalysed by acetyl-CoA synthetase: LOC307252789 (307252789), acss2l (307255203), acss1 (307266006).
* (2R)-3-Sulfolactate <=> 3-Sulfopyruvate. (2R)-3-Sulfolactate + NAD+ <=> 3-Sulfopyruvate + NADH + H+ (R07136, EC 1.1.1.37). Catalysed by malate dehydrogenase: mdh2.
* Glycerone <=> Glycerone phosphate. ATP + Glycerone <=> ADP + Glycerone phosphate (R01011, EC 2.7.1.29). Catalysed by triose/dihydroxyacetone kinase / FAD-AMP lyase (cyclizing): tkfc (307269172).
* D-Fructose 6-phosphate <=> D-Fructose 1,6-bisphosphate. ATP + D-Fructose 6-phosphate <=> ADP + D-Fructose 1,6-bisphosphate (R00756, EC 2.7.1.11). Catalysed by 6-phosphofructokinase 1: pfkmb (307248911), pfkma (307253436), pfkpb (307254974), pfkla (307258661), pfkpa (307267835).
* Acetaldehyde <=> Acetate. Acetaldehyde + NAD+ + H2O <=> Acetate + NADH + H+ (R00710, EC 1.2.1.3). Catalysed by aldehyde dehydrogenase family 9 member A1: LOC307254771 (307254771), aldh9a1b (307255316).
* Glycolate <=> Glyoxylate. Glycolate + NADP+ <=> Glyoxylate + NADPH + H+ (R00465, EC 1.1.1.79). Catalysed by glyoxylate/hydroxypyruvate reductase: grhprb, grhpra.
* Succinate <=> Succinyl-CoA. ITP + Succinate + CoA <=> IDP + Orthophosphate + Succinyl-CoA (R00727, EC 6.2.1.4). Catalysed by succinyl-CoA synthetase alpha subunit: suclg1 (307251589); succinyl-CoA synthetase beta subunit: suclg2 (307249451), sucla2 (307258680).
* Fumarate + Acetoacetate <=> 4-Fumarylacetoacetate. Acetoacetate + Fumarate <=> 4-Fumarylacetoacetate + H2O (R01364, EC 3.7.1.2). Catalysed by fumarylacetoacetase: fah (307271177).
* Pyruvate <=> Phosphoenolpyruvate. ATP + Pyruvate <=> ADP + Phosphoenolpyruvate (R00200, EC 2.7.1.40). Catalysed by pyruvate kinase: LOC307250228 (307250228), LOC307252507 (307252507), LOC307255515 (307255515).
* Pyruvate <=> Acetyl-CoA. Pyruvate + CoA + NAD+ <=> Acetyl-CoA + CO2 + NADH + H+ (R00209, EC 1.2.1.104). Catalysed by pyruvate dehydrogenase E1 component subunit beta: pdhb (307249484); dihydrolipoyl dehydrogenase: dld (307250756).
* L-Glutamate <=> 2-Oxoglutarate. L-Glutamate + NAD+ + H2O <=> 2-Oxoglutarate + Ammonia + NADH + H+ (R00243, EC 1.4.1.3). Catalysed by glutamate dehydrogenase (NAD(P)+): LOC307257472, glud1b.
* 2-Oxoglutarate <=> Succinyl-CoA. 2-Oxoglutarate + CoA + NAD+ <=> Succinyl-CoA + CO2 + NADH + H+ (R08549, EC 1.2.1.105). Catalysed by 2-oxoglutarate dehydrogenase E1 component: ogdhl (307258017), ogdhb (307265247); dihydrolipoyl dehydrogenase: dld.
* L-Glutamate <=> 4-Aminobutanoate. L-Glutamate <=> 4-Aminobutanoate + CO2 (R00261, EC 4.1.1.15). Catalysed by glutamate decarboxylase: LOC307255283 (307255283), LOC307258089 (307258089), gad2 (307267701).
* L-Glutamate <=> L-Glutamyl-tRNA(Glu). tRNA(Glu) + L-Glutamate + ATP <=> L-Glutamyl-tRNA(Glu) + Diphosphate + AMP (R05578, EC 6.1.1.17). Catalysed by glutamyl-tRNA synthetase: ears2 (307252406).
* Porphobilinogen <=> Hydroxymethylbilane. 4 Porphobilinogen + H2O <=> Hydroxymethylbilane + 4 Ammonia (R00084, EC 2.5.1.61). Catalysed by hydroxymethylbilane synthase: LOC307270257 (307270257).
* Hydroxymethylbilane <=> Uroporphyrinogen III. Hydroxymethylbilane <=> Uroporphyrinogen III + H2O (R03165, EC 4.2.1.75). Catalysed by uroporphyrinogen-III synthase: uros (307266965).
* Isocitrate <=> 2-Oxoglutarate. Isocitrate + NAD+ <=> 2-Oxoglutarate + CO2 + NADH + H+ (R00709, EC 1.1.1.41). Catalysed by isocitrate dehydrogenase (NAD+): idh3b (307249022), idh3a (307251077), idh3g (307253635).
* 2-Phospho-D-glycerate <=> 3-Phospho-D-glycerate (R01518, EC 5.4.2.11). Catalysed by 2,3-bisphosphoglycerate-dependent phosphoglycerate mutase: pgam1b (307252076), LOC307257986 (307257986), pgam2 (307265473); bisphosphoglycerate/phosphoglycerate mutase: bpgm (307250802).
* 4-Maleylacetoacetate <=> 4-Fumarylacetoacetate (R03181, EC 5.2.1.2). Catalysed by maleylacetoacetate isomerase: gstz1 (307261701).
* 3-Fumarylpyruvate <=> Fumarate + Pyruvate. 3-Fumarylpyruvate + H2O <=> Fumarate + Pyruvate (R01085, EC 3.7.1.5). Catalysed by acylpyruvate hydrolase: fahd1 (307262669).
* 5-Methyltetrahydrofolate <=> 5,10-Methylenetetrahydrofolate. 5-Methyltetrahydrofolate + NADP+ <=> 5,10-Methylenetetrahydrofolate + NADPH + H+ (R01224, EC 1.5.1.53). Catalysed by methylenetetrahydrofolate reductase (NADPH): mthfr (307252733).
* UDP-glucose <=> UDP-glucuronate. UDP-glucose + H2O + 2 NAD+ <=> UDP-glucuronate + 2 NADH + 2 H+ (R00286, EC 1.1.1.22). Catalysed by UDPglucose 6-dehydrogenase: ugdh (307252438).
* O-Phospho-L-serine <=> L-Serine. O-Phospho-L-serine + H2O <=> L-Serine + Orthophosphate (R00582, EC 3.1.3.3). Catalysed by phosphoserine phosphatase: psph (307270275).
* Ethanol <=> Acetaldehyde. Ethanol + NADP+ <=> Acetaldehyde + NADPH + H+ (R00746, EC 1.1.1.2). Catalysed by alcohol dehydrogenase (NADP+): akr1a1b (307254876), akr1a1a (307258528).
* D-Fructose 1-phosphate <=> Glycerone phosphate. D-Fructose 1-phosphate <=> Glycerone phosphate + D-Glyceraldehyde (R02568, EC 4.1.2.13). Catalysed by fructose-bisphosphate aldolase, class I: aldob, aldocb, LOC307262686, aldoab, LOC307271346.
* alpha-D-Glucose <=> beta-D-Glucose (R01602, EC 5.1.3.3). Catalysed by aldose 1-epimerase: galm (307259324).
* beta-D-Glucose <=> beta-D-Glucose 6-phosphate. ATP + beta-D-Glucose <=> ADP + beta-D-Glucose 6-phosphate (R01600, EC 2.7.1.1). Catalysed by hexokinase: LOC307250133 (307250133), LOC307250141 (307250141), LOC307251367 (307251367), LOC307261129 (307261129), hk2 (307263929).
* alpha-D-Glucose <=> alpha-D-Glucose 6-phosphate. ATP + alpha-D-Glucose <=> ADP + alpha-D-Glucose 6-phosphate (R01786, EC 2.7.1.1). Catalysed by hexokinase: LOC307250133, LOC307250141, LOC307251367, LOC307261129, hk2.
* D-Glucose 1-phosphate <=> alpha-D-Glucose 6-phosphate (R00959, EC 5.4.2.2). Catalysed by phosphoglucomutase: pgm1 (307254765), LOC307255202 (307255202).
* 6-Hydroxyhexanoic acid <=> Adipate semialdehyde. 6-Hydroxyhexanoic acid + NADP+ <=> Adipate semialdehyde + NADPH + H+ (R05231, EC 1.1.1.2). Catalysed by alcohol dehydrogenase (NADP+): akr1a1b, akr1a1a.

## Other genes on the map
* amacr (307265573): alpha-methylacyl-CoA racemase [K01796; EC 5.1.99.4]
